Biotin metabolism in Escherichia coli HS
Subsystem of AGORA2 Escherichia coli HS, a genome-scale metabolic model of Escherichia coli HS, version 2.01. It holds 19 reactions and 12 genes.

1. 8-amino-7-oxononanoate synthase, EC 2.3.1.47
   L-alanine + H+ + Pimeloyl-CoA <=> 8-Amino-7-oxononanoate + CO2 + CoA  (cytosol)

2. adenosylmethionine-8-amino-7-oxononanoate transaminase, EC 2.6.1.62
   8-Amino-7-oxononanoate + S-Adenosyl-L-methionine <=> S-Adenosyl-4-methylthio-2-oxobutanoate + 7,8-Diaminononanoate  (cytosol)
   Genes: 331112.6.798.peg

3. dethiobiotin synthase, EC 6.3.3.3
   ATP + CO2 + 7,8-Diaminononanoate => ADP + Dethiobiotin + 3 H+ + phosphate  (cytosol)
   Genes: 331112.6.1636.peg or 331112.6.802.peg

4. Biotin synthase, EC 2.8.1.6
   S-Adenosyl-L-methionine + Dethiobiotin + Sulfur => Biotin + 5-Deoxyadenosine + H+ + L-methionine  (cytosol)
   Genes: 331112.6.799.peg

5. Biotin-amide amidohydrolase
   Biotin amide + H2O <=> Biotin + Ammonium  (cytosol)
   Genes: WP_001301272.1 or ECHS_RS20615

6. Biotin sulfoxide reductase, EC 1.-.-.-
   d-biotin d-sulfoxide + H+ + NADH => Biotin + H2O + NAD+  (cytosol)
   Genes: ECHS_RS18480

7. Biotin sulfoxide reductase, EC 1.-.-.-
   d-biotin d-sulfoxide + H+ + NADPH => Biotin + H2O + NADP+  (cytosol)
   Genes: ECHS_RS18480

8. biotin-carboxyl-carrier-protein:carbon-dioxide ligase (ADP-forming)
   Holocarboxylase (biotin covalent bound to Lys residue of apoC) + ATP + Bicarbonate => ADP + Carboxybiotin-carboxyl-carrier protein + H+ + phosphate  (cytosol)
   Genes: (unknown gene and ECHS_RS16975 and ECHS_RS20695 and ECHS_RS16980) or WP_000815568.1

9. Biotinidase (Biotin), EC 3.5.1.12
   Biocytin + H2O => Biotin + L-lysine  (cytosol)
   Genes: ECHS_RS20615 or WP_001301272.1

10. Malonyl-CoA methyltransferase BioC, EC 2.1.1.197
   S-Adenosyl-L-methionine + Malonyl-CoA => S-Adenosyl-L-homocysteine + Malonyl-CoA methyl ester  (cytosol)

11. Malonyl-CoA condensation catalyzed by FabH
   H+ + Malonyl-[acyl-carrier protein] + Malonyl-CoA methyl ester => 3-ketoglutaryl-ACP methyl ester + CO2 + CoA  (cytosol)

12. 3-ketoacyl-ACP-reductase (FabG)
   3-ketoglutaryl-ACP methyl ester + H+ + NADPH => 3-hydroxyglutaryl-ACP methyl ester + NADP+  (cytosol)

13. 3-hydroxyacyl-ACP-dehydratase (FabZ)
   3-hydroxyglutaryl-ACP methyl ester => Enoylglutaryl-ACP methyl ester + H2O  (cytosol)

14. Enoyl-ACP-reductase (FabI)
   Enoylglutaryl-ACP methyl ester + H+ + NADPH => Glutaryl-ACP methyl ester + NADP+  (cytosol)

15. Glutaryl-ACP condensation catalyzed by FabB or FabF
   Glutaryl-ACP methyl ester + H+ + Malonyl-[acyl-carrier protein] => 3-ketopimeloyl-ACP methyl ester + acyl carrier protein + CO2  (cytosol)

16. 3-ketoacyl-ACP-reductase (FabG)
   3-ketopimeloyl-ACP methyl ester + H+ + NADPH => 3-hydroxypimeloyl-ACP methyl ester + NADP+  (cytosol)

17. 3-hydroxyacyl-ACP-dehydratase (FabZ)
   3-hydroxypimeloyl-ACP methyl ester => Enoylpimeloyl-ACP methyl ester + H2O  (cytosol)

18. Enoyl-ACP-reductase (FabI)
   Enoylpimeloyl-ACP methyl ester + H+ + NADPH => NADP+ + Pimeloyl-ACP methyl ester  (cytosol)

19. Cleavage of ester from pimeloyl-ACP methyl ester (BioH), EC 3.1.1.85
   H2O + Pimeloyl-ACP methyl ester => H+ + methanol + Pimeloyl-ACP  (cytosol)
   Genes: 331112.6.3515_4.peg